# Cardiolipin Biosynthesis CL(16:1(9Z)/18:1(9Z)/16:1(9Z)/18:4(6Z,9Z,12Z,15Z)) (SMP0284366)

Organism: Mus musculus
Category: Metabolite Pathway / Metabolic

## Summary
Cardiolipin (CL) is an important component of the inner mitochondrial membrane where it constitutes about 20% of the total lipid composition. It is essential for the optimal function of numerous enzymes that are involved in mitochondrial energy metabolism (Wikipedia). Cardiolipin biosynthesis occurs mainly in the mitochondria, but there also exists an alternative synthesis route for CDP-diacylglycerol that takes place in the endoplasmic reticulum. This second route may supplement this pathway. All membrane-localized enzymes are coloured dark green in the image. First, dihydroxyacetone phosphate (or glycerone phosphate) from glycolysis is used by the cytosolic enzyme glycerol-3-phosphate dehydrogenase [NAD(+)] to synthesize sn-glycerol 3-phosphate. Second, the mitochondrial outer membrane enzyme glycerol-3-phosphate acyltransferase esterifies an acyl-group to the sn-1 position of sn-glycerol 3-phosphate to form 1-acyl-sn-glycerol 3-phosphate (lysophosphatidic acid or LPA). Third, the enzyme 1-acyl-sn-glycerol-3-phosphate acyltransferase converts LPA into phosphatidic acid (PA or 1,2-diacyl-sn-glycerol 3-phosphate) by esterifying an acyl-group to the sn-2 position of the glycerol backbone. PA is then transferred to the inner mitochondrial membrane to continue cardiolipin synthesis. Fourth, magnesium-dependent phosphatidate cytidylyltransferase catalyzes the conversion of PA into CDP-diacylglycerol. Fifth, CDP-diacylglycerol--glycerol-3-phosphate 3-phosphatidyltransferase synthesizes phosphatidylglycerophosphate (PGP). Sixth, phosphatidylglycerophosphatase and protein-tyrosine phosphatase dephosphorylates PGP to form phosphatidylglycerol (PG). Last, cardiolipin synthase catalyzes the synthesis of cardiolipin by transferring a phosphatidyl group from a second CDP-diacylglycerol to PG. It requires a divalent metal cation cofactor.

## Proteins
Glycerol-3-phosphate dehydrogenase [NAD(+)], cytoplasmic (Gpd1, P13707); Glycerol-3-phosphate dehydrogenase [NAD(+)], cytoplasmic (Gpd1, Q5DTS5); 1-Acyl-sn-glycerol-3-phosphate acyltransferase epsilon (Agpat5, Q9D1E8); 1-acyl-sn-glycerol-3-phosphate acyltransferase epsilon (Agpat5, Q8CGN6); Phosphatidate cytidylyltransferase 2 (Cds2, Q99L43); Phosphatidate cytidylyltransferase 2 (Cds2, Q6NSU1); CDP-diacylglycerol--glycerol-3-phosphate 3-phosphatidyltransferase, mitochondrial (Pgs1, Q8BHF7); CDP-diacylglycerol--glycerol-3-phosphate 3-phosphatidyltransferase, mitochondrial (Pgs1, Q8R4R7); Phosphatidylglycerophosphatase and protein-tyrosine phosphatase 1 (Ptpmt1, Q66GT5); Phosphatidylglycerophosphatase and protein-tyrosine phosphatase 1 (Ptpmt1, Q9D622); Glycerol-3-phosphate acyltransferase; Cardiolipin synthase

## Genes in the diagram
Gpam, Crls1

## Metabolites
CDP-DG(16:1(9Z)/18:1(9Z)); Coenzyme A; Cytidine monophosphate; Cytidine triphosphate; Dihydroxyacetone phosphate; Glycerol 3-phosphate; Hydrogen Ion; LysoPA(16:1(9Z)/0:0); NAD; NADH; Oleoyl-CoA; PA(16:1(9Z)/18:1(9Z)); PG(16:0/16:0); PGP(16:1(9Z)/18:1(9Z)); Phosphate; Pyrophosphate; Water

## Reactions among these elements
1. Dihydroxyacetone phosphate + NADH => Glycerol 3-phosphate + NAD; catalyst: Glycerol-3-phosphate dehydrogenase [NAD(+)], cytoplasmic (Gpd1)
2. LysoPA(16:1(9Z)/0:0) + Oleoyl-CoA => PA(16:1(9Z)/18:1(9Z)) + Coenzyme A; catalyst: 1-Acyl-sn-glycerol-3-phosphate acyltransferase epsilon (Agpat5)
3. Cytidine triphosphate + PA(16:1(9Z)/18:1(9Z)) => Pyrophosphate + CDP-DG(16:1(9Z)/18:1(9Z)); catalyst: Phosphatidate cytidylyltransferase 2 (Cds2)
4. CDP-DG(16:1(9Z)/18:1(9Z)) + Glycerol 3-phosphate => PGP(16:1(9Z)/18:1(9Z)) + Cytidine monophosphate; catalyst: CDP-diacylglycerol--glycerol-3-phosphate 3-phosphatidyltransferase, mitochondrial (Pgs1)

## References
PMID 3027100, PMID 3755721, PMID 3015943, PMID 1721057, PMID 16682971, PMID 16141072